AGORA2 Anaerococcus lactolyticus S7 1 13: genome-scale metabolic model of Anaerococcus lactolyticus S7 1 13 (version 2.01)
AGORA2 reconstructs the metabolism of human-associated microbes: drafts from KBase/ModelSEED refined with the DEMETER pipeline (Heinken et al. 2023, PMID 36658342).

The model has 900 reactions, 838 metabolites and 492 genes. Metabolites by compartment: cytosol 721, extracellular space 117.

Subsystems (reactions, genes):
- Glycerophospholipid metabolism: 138, 11
- Transport, extracellular: 129, 111
- Exchange/demand reaction: 126, 108
- Fatty acid synthesis: 85, 5
- Nucleotide interconversion: 40, 16
- Glycolysis/gluconeogenesis: 30, 25
- Cell wall biosynthesis: 26, 15
- Pyrimidine synthesis: 21, 14
- Peptide metabolism: 18, 3
- Pyruvate metabolism: 15, 15
- Terpenoid backbone biosynthesis: 14, 7
- Ubiquinone and other terpenoid-quinone biosynthesis: 13, 1
- Citric acid cycle: 12, 10
- Pentose phosphate pathway: 11, 14
- Arginine and proline metabolism: 10, 14
- Methionine and cysteine metabolism: 10, 10
- Folate metabolism: 10, 5
- NAD metabolism: 10, 7
- Purine catabolism: 9, 8
- Galactose metabolism: 9, 7
- Purine synthesis: 9, 9
- Glycine, serine, alanine, and threonine metabolism: 9, 10
- Aminosugar metabolism: 8, 7
- Alanine and aspartate metabolism: 8, 7
- Starch and sucrose metabolism: 8, 6
- Valine, leucine, and isoleucine metabolism: 7, 5
- CoA synthesis: 7, 4
- Reactions with no subsystem: 7, 9
- Pyrimidine catabolism: 7, 6
- Butanoate metabolism: 6, 5
- Vitamin B6 metabolism: 6, 3
- Fatty acid oxidation: 6, 1
- Vitamin B12 metabolism: 6, 0
- Phenylalanine metabolism: 6, 5
- Thiamine metabolism: 6, 9
- Fructose and mannose metabolism: 5, 5
- Glutamate metabolism: 5, 6
- Propanoate metabolism: 4, 4
- Nucleotide salvage pathway: 4, 3
- Cholesterol metabolism: 4, 4
- Vitamin B2 metabolism: 4, 3
- Glyoxylate and dicarboxylate metabolism: 4, 3
- Beta-alanine metabolism: 3, 1
- Tryptophan metabolism: 3, 2
- Glutathione metabolism: 3, 4
- Ascorbate and aldarate metabolism: 3, 3
- Urea cycle: 2, 2
- Lysine metabolism: 2, 1
- Heme synthesis: 1, 1
- tRNA Charging: 1, 1
- Biosynthesis of siderophore group nonribosomal peptides: 1, 1
- Histidine metabolism: 1, 1
- Inositol phosphate metabolism: 1, 1
- Squalene and cholesterol synthesis: 1, 1
- Oxidative phosphorylation: 1, 1
- Others: 1, 3
- Sulfur metabolism: 1, 3
- Tyrosine metabolism: 1, 1
- Bile acid synthesis: 1, 0
- Unassigned: 1, 2